One subsystem of Megasphaera_elsdenii (ChildrenGutMicrobialGEMs), a genome-scale metabolic model of Megasphaera elsdenii: 18 reactions.

reaction | equation | compartment | EC | gene rule | PMID
3 Hydroxytetradecanoly acyl carrier protein UDP N acetyl | HMA + UDP-N-acetylglucosamine => ACP + UDP-3-O-(beta-hydroxymyristoyl)-N-acetylglucosamine | cyrosol | 2.3.1.129 | - | -
UDP-3-O-acetylglucosamine deacetylase | H2O + UDP-3-O-(beta-hydroxymyristoyl)-N-acetylglucosamine <=> Acetate + UDP-3-O-(beta-hydroxymyristoyl)-D-glucosamine | cyrosol | 3.5.1.- | - | -
UDP-3-O-(3-hydroxymyristoyl)glucosamine acyltransferase | HMA + UDP-3-O-(beta-hydroxymyristoyl)-D-glucosamine => H+ + ACP + UDP-2,3-bis(3-hydroxytetradecanoyl)glucosamine | cyrosol | 2.3.1.- | - | -
UDP-2,3-bis(3-hydroxytetradecanoyl)-beta-D-glucosamine:2,3-bis-(3- | Lipid X + UDP-2,3-bis(3-hydroxytetradecanoyl)glucosamine <=> UDP + Lipid A disaccharide | cyrosol | 2.4.1.182 | - | -
ATP:2,3,2',3'-tetrakis(3-hydroxytetradecanoyl)-D-glucosaminyl-beta- | ATP + Lipid A disaccharide <=> ADP + Lipid IV(A) | cyrosol | 2.7.1.130 | - | -
3-deoxy-D-manno-octulosonic acid transferase | CMP-KDO + Lipid IV(A) <=> CMP + KDO-lipid IV(A) | cyrosol | 2.-.-.- | - | -
3-deoxy-D-manno-octulosonic acid transferase | CMP-KDO + KDO-lipid IV(A) <=> CMP + kdo2-lipid iva | cyrosol | 2.-.-.- | - | -
Endotoxin Synthesis (lauroyl transferase) | Dodecanoyl-ACP + kdo2-lipid iva => ACP + Lauroyl-KDO2-lipid IV(A) | cyrosol | 2.3.1.- | - | -
Endotoxin Synthesis (myristoyl transferase) | Lauroyl-KDO2-lipid IV(A) + Myristoyl-ACP => ACP + kdo2-lipid a | cyrosol | 2.3.1.- | unknown gene | -
UDP-2,3-bis(3-hydroxytetradecanoyl)glucosamine diphosphatase | H2O + UDP-2,3-bis(3-hydroxytetradecanoyl)glucosamine => UMP + Lipid X | cyrosol | 3.6.1.- | unknown gene | -
2-Dehydro-3-deoxy-D-octonate-8-phosphate | H2O + Phosphoenolpyruvate + D-Arabinose5-phosphate => H+ + Phosphate + 3-Deoxy-D-manno-octulosonate8-phosphate | cyrosol | 2.5.1.55 | - | -
3-Deoxy-D-manno-octulosonate-8-phosphate 8-phosphohydrolase | H2O + 3-Deoxy-D-manno-octulosonate8-phosphate => H+ + Phosphate + KDO | cyrosol | 3.1.3.45 | - | -
CTP:3-deoxy-D-manno-octulosonate cytidylyltransferase | CTP + KDO => PPi + CMP-KDO | cyrosol | 2.7.7.38 | - | -
sedoheptulose 7-phosphate isomerase | Sedoheptulose7-phosphate <=> D-Glycero-D-manno-heptose7-phosphate | cyrosol | 5.-.-.- | - | -
D-glycero-D-manno-heptose 7-phosphate kinase | ATP + D-Glycero-D-manno-heptose7-phosphate <=> ADP + D-Glycero-D-manno-heptose1-7-bisphosphate | cyrosol | 2.7.-.- | - | -
D-glycero-D-manno-heptose 1,7-bisphosphate phosphatase | H2O + D-Glycero-D-manno-heptose1-7-bisphosphate => H+ + Phosphate + D-Glycero-D-manno-heptose1-phosphate | cyrosol | 3.1.-.- | - | -
D-glycero-D-manno-hepose 1-phosphate adenyltransferase | ATP + D-Glycero-D-manno-heptose1-phosphate <=> PPi + ADP-D-glycero-D-manno-heptose | cyrosol | 2.7.-.- | - | -
ADP-D-glycero-D-manno-heptose 6-epimerase | ADP-D-glycero-D-manno-heptose <=> ADP-L-glycero-D-manno-heptose | cyrosol | 5.1.3.20 | - | -

Subsystem: Lipopolysaccharide biosynthesis